Citrate cycle (TCA cycle) in Ferroglobus placidus (strain DSM 10642 / AEDII12DO)
Subsystem of Path2Models BMID000000140830, a genome-scale metabolic model of Ferroglobus placidus (strain DSM 10642 / AEDII12DO). It holds 25 reactions and 38 genes.
The model assigns no subsystems; reactions are grouped by the KEGG pathway of their KEGG reaction, so a group may be only a fragment of its pathway. Arrows are two-way because the pipeline did not curate directions.

reaction | equation | compartment | EC | gene rule | PMID
MNXR5404_i: oxalosuccinate carboxy-lyase (2-oxoglutarate-forming) | H(+) + oxalatosuccinate(3-) <=> CO(2) + 2-oxoglutarate | intracellular | 1.1.1.41, 1.1.1.42, 4.1.1.- | icd or MetaCyc_GHX0_878_MONOMER | -
MNXR3972_i: 2-oxoglutarate:ferredoxin oxidoreductase (decarboxylating) | 2 H(+) + CO(2) + 2 reduced ferredoxin + succinyl-CoA(5-) <=> CoA + 2 oxidized ferredoxin + 2-oxoglutarate | intracellular | 1.2.7.3 | FERP_RS06455 or FERP_RS06460 or FERP_RS06490 or FERP_RS03895 | -
MNXR31728_i: Isocitrate:NAD+ oxidoreductase (decarboxylating) | NAD(+) + isocitrate(3-) <=> NADH(2-) + CO(2) + 2-oxoglutarate | intracellular | 1.1.1.286, 1.1.1.41 | icd | -
MNXR59171_i: R00621 | 2 H(+) + 2-oxoglutarate + Thiamine diphosphate <=> CO(2) + 3-Carboxy-1-hydroxypropyl-ThPP | intracellular | 1.2.4.2 | FERP_RS03895 or FERP_RS06455 or FERP_RS06460 or FERP_RS06490 | -
MNXR59473_i: R03316 | [Dihydrolipoyllysine-residue succinyltransferase] S-succinyldihydrolipoyllysine + Thiamine diphosphate <=> 3-Carboxy-1-hydroxypropyl-ThPP + Enzyme N6-(lipoyl)lysine | intracellular | 1.2.4.2 | FERP_RS03895 or FERP_RS06455 or FERP_RS06460 or FERP_RS06490 | -
MNXR60456_i: enzyme N6-(dihydrolipoyl)lysine:NAD+ oxidoreductase | H(+) + NADH(2-) + Enzyme N6-(lipoyl)lysine <=> dihydrolipoylprotein + NAD(+) | intracellular | 1.8.1.4 | FERP_RS03895 or FERP_RS06455 or FERP_RS06460 or FERP_RS06490 or FERP_RS04465 or FERP_RS04470 or FERP_RS04475 or FERP_RS04480 or FERP_RS09150 or FERP_RS09155 or FERP_RS09160 or FERP_RS09165 | -
MNXR15076_i: succinyl-CoA:enzyme N6-(dihydrolipoyl)lysine S-succinyltransferase | dihydrolipoylprotein + succinyl-CoA(5-) <=> CoA + [Dihydrolipoyllysine-residue succinyltransferase] S-succinyldihydrolipoyllysine | intracellular | 2.3.1.61 | FERP_RS03895 or FERP_RS06455 or FERP_RS06460 or FERP_RS06490 | -
MNXR15075_i: acetyl-CoA:enzyme N6-(dihydrolipoyl)lysine S-acetyltransferase | dihydrolipoylprotein + acetyl-CoA(4-) <=> CoA + [Dihydrolipoyllysine-residue acetyltransferase] S-acetyldihydrolipoyllysine | intracellular | 2.3.1.12 | FERP_RS03895 or FERP_RS04465 or FERP_RS04470 or FERP_RS04475 or FERP_RS04480 or FERP_RS09150 or FERP_RS09155 or FERP_RS09160 or FERP_RS09165 | -
MNXR59470_i: R03270 | H(+) + [Dihydrolipoyllysine-residue acetyltransferase] S-acetyldihydrolipoyllysine + Thiamine diphosphate <=> 2-Hydroxyethyl-ThPP + Enzyme N6-(lipoyl)lysine | intracellular | 1.2.4.1 | FERP_RS03895 or FERP_RS04465 or FERP_RS04470 or FERP_RS04475 or FERP_RS04480 or FERP_RS09150 or FERP_RS09155 or FERP_RS09160 or FERP_RS09165 | -
MNXR59103_i: pyruvate:thiamin diphosphate acetaldehydetransferase (decarboxylating) | H(+) + H(+) + pyruvate + Thiamine diphosphate <=> CO(2) + 2-Hydroxyethyl-ThPP | intracellular | 1.2.4.1, 2.2.1.6, 4.1.1.1 | ilvN or FERP_RS10860 or FERP_RS03895 or FERP_RS04465 or FERP_RS04470 or FERP_RS04475 or FERP_RS04480 or FERP_RS09150 or FERP_RS09155 or FERP_RS09160 or FERP_RS09165 | -
MNXR56605_i: pyruvate:ferredoxin 2-oxidoreductase (CoA-acetylating) | H(+) + CO(2) + reduced ferredoxin + acetyl-CoA(4-) <=> CoA + oxidized ferredoxin + pyruvate | intracellular | 1.2.7.-, 1.2.7.1 | FERP_RS04465 or FERP_RS04470 or FERP_RS04475 or FERP_RS04480 or FERP_RS09150 or FERP_RS09155 or FERP_RS09160 or FERP_RS09165 or FERP_RS03895 or MetaCyc_GHX0_909_MONOMER or MetaCyc_GHX0_910_MONOMER or MetaCyc_GHX0_1863_MONOMER or MetaCyc_GHX0_1864_MONOMER | -
MNXR4112_i: Pyruvate:carbon-dioxide ligase (ADP-forming) | pyruvate + ATP + bicarbonate <=> H(+) + oxaloacetate + ADP + phosphate | intracellular | 6.4.1.1 | FERP_RS01215 or FERP_RS01645 or MetaCyc_GHX0_26_MONOMER | -
MNXR1298_i: acetyl-CoA:oxaloacetate C-acetyltransferase (thioester-hydrolysing) | H2O + acetyl-CoA(4-) + oxaloacetate <=> H(+) + CoA + citrate | intracellular | 2.3.3.1, 2.3.3.3, 4.1.3.7 | FERP_RS04055 or MetaCyc_GHX0_826_MONOMER | -
MNXR389_i: acetyl-CoA:oxaloacetate C-acetyltransferase [(pro-S)-carboxymethyl-forming, ADP-phosphorylating] | CoA + citrate + ATP <=> acetyl-CoA(4-) + oxaloacetate + ADP + phosphate | intracellular | 2.3.3.8, 4.1.3.6 | FERP_RS04055 | -
MNXR3464_i: (S)-malate:NAD+ oxidoreductase | H(+) + NADH(2-) + oxaloacetate <=> NAD(+) + (S)-malate | intracellular | 1.1.1.299, 1.1.1.37, 1.1.1.38 | FERP_RS10055 or MetaCyc_GHX0_2045_MONOMER | -
MNXR2338_i: (S)-malate hydro-lyase (fumarate-forming) | H2O + fumarate(2-) <=> (S)-malate | intracellular | 4.2.1.2 | FERP_RS10195 or FERP_RS10200 or MetaCyc_GHX0_2075_MONOMER | -
MNXR4383_i: ATP:oxaloacetate carboxy-lyase (transphosphorylating;phosphoenolpyruvate-forming) | CO(2) + ADP + phosphoenolpyruvate <=> ATP + oxaloacetate | intracellular | 4.1.1.49 | ppcA | -
MNXR55831_i: GTP:oxaloacetate carboxy-lyase (adding GTP;phosphoenolpyruvate-forming) | H(+) + oxaloacetate + GTP <=> CO(2) + GDP(2-) + phosphoenolpyruvate | intracellular | 4.1.1.32 | ppcA | -
MNXR57656_i: ITP:oxaloacetate carboxy-lyase (adding ITP; phosphoenolpyruvate-forming) | H(+) + CO(2) + phosphoenolpyruvate + IDP <=> ITP(3-) + oxaloacetate | intracellular | 4.1.1.32, 4.1.1.49 | ppcA | -
MNXR59181_i: Succinate:CoA ligase (IDP-forming) | H(+) + phosphate + IDP + succinyl-CoA(5-) <=> CoA + succinate(2-) + ITP(3-) | intracellular | 6.2.1.4 | sucC or sucD | -
MNXR4958_i: Succinate:CoA ligase (ADP-forming) | ADP + phosphate + succinyl-CoA(5-) <=> CoA + succinate(2-) + ATP | intracellular | 6.2.1.4, 6.2.1.5 | sucC or sucD | -
MNXR55927_i: Succinate:CoA ligase (GDP-forming) | H(+) + CoA + succinate(2-) + GTP <=> GDP(2-) + phosphate + succinyl-CoA(5-) | intracellular | 6.2.1.4 | sucC or sucD | -
MNXR35686_i: Succinate:ubiquinone oxidoreductase | succinate(2-) + Ubiquinone <=> Ubiquinol + fumarate(2-) | intracellular | 1.3.5.1 | FERP_RS06175 or FERP_RS06180 or FERP_RS06185 or sdhC | -
MNXR443_i: citrate hydro-lyase (cis-aconitate-forming) | H2O + cis-aconitate(3-) <=> citrate | intracellular | 4.2.1.3, 4.2.1.4 | MetaCyc_GHX0_716_MONOMER | -
MNXR35657_i: Isocitrate:NADP+ oxidoreductase | H(+) + oxalatosuccinate(3-) + NADPH <=> NADP(+) + isocitrate(3-) | intracellular | 1.1.1.42 | icd | -